# De Novo Triacylglycerol Biosynthesis TG(20:2(11Z,14Z)/22:0/22:2(13Z,16Z)) (SMP0067801, PW068811)

Organism: Mus musculus
Category: Metabolic

## Summary
A triglyceride (TG, triacylglycerol, TAG, or triacylglyceride) is an ester derived from glycerol and three fatty acids. Triglycerides are the main constituents of body fat in humans and other animals, as well as vegetable fat. They are also present in the blood to enable the bidirectional transference of adipose fat and blood glucose from the liver, and are a major component of human skin oils (Wikipedia). De novo biosynthesis of triglycerides is also known as the phosphatidic acid pathway, and it is mainly associated with the liver and adipose tissue. All membrane-localized enzymes are coloured dark green in the image. First, dihydroxyacetone phosphate (or glycerone phosphate) from glycolysis is used by the cytosolic enzyme glycerol-3-phosphate dehydrogenase [NAD(+)] to synthesize sn-glycerol 3-phosphate. Second, the mitochondrial outer membrane enzyme glycerol-3-phosphate acyltransferase esterifies an acyl-group to the sn-1 position of sn-glycerol 3-phosphate to form 1-acyl-sn-glycerol 3-phosphate (lysophosphatidic acid or LPA). The next three steps are localized to the endoplasmic reticulum membrane. The enzyme 1-acyl-sn-glycerol-3-phosphate acyltransferase converts LPA into phosphatidic acid (1,2-diacyl-sn-glycerol 3-phosphate) by esterifying an acyl-group to the sn-2 position of the glycerol backbone. Next, magnesium-dependent phosphatidate phosphatase catalyzes the conversion of phosphatidic acid into diacylglycerol. Last, the enzyme diacylglycerol O-acyltransferase synthesizes triacylglycerol from diacylglycerol and a fatty acyl-CoA.

## Reactions
1. NADH + Dihydroxyacetone phosphate + Hydrogen Ion => NAD + Glycerol 3-phosphate; enzyme: Glycerol-3-phosphate dehydrogenase [NAD(+)], cytoplasmic (Gpd1)
2. Eicosadienoyl-CoA + Glycerol 3-phosphate => Coenzyme A + LPA(20:2(11Z,14Z)/0:0); enzyme: Glycerol-3-phosphate acyltransferase 1, mitochondrial (Gpam)
3. Transport: LPA(20:2(11Z,14Z)/0:0) [Mitochondrial Outer Membrane] => LPA(20:2(11Z,14Z)/0:0) [Endoplasmic Reticulum Membrane]
4. Docosanoyl-CoA + LPA(20:2(11Z,14Z)/0:0) => Coenzyme A + PA(20:2(11Z,14Z)/22:0); enzyme: 1-acyl-sn-glycerol-3-phosphate acyltransferase beta (Agpat2)
5. Water + PA(20:2(11Z,14Z)/22:0) => DG(20:2(11Z,14Z)/22:0/0:0) + Phosphate; enzyme: Phosphatidate phosphatase LPIN1 (Lpin1)
6. DG(20:2(11Z,14Z)/22:0/0:0) + Docosadienoyl-CoA => Coenzyme A + TG(20:2(11Z,14Z)/22:0/22:2(13Z,16Z)); enzyme: Diacylglycerol O-acyltransferase 1 (Dgat1)

## Linked pathways
Glycolysis via Dihydroxyacetone phosphate

## Proteins
Diacylglycerol O-acyltransferase 1 (Dgat1, Q9Z2A7); Glycerol-3-phosphate acyltransferase 1, mitochondrial (Gpam, Q61586); Phosphatidate phosphatase LPIN1 (Lpin1, Q91ZP3); 1-acyl-sn-glycerol-3-phosphate acyltransferase beta (Agpat2, Q8K3K7); Glycerol-3-phosphate dehydrogenase [NAD(+)], cytoplasmic (Gpd1, P13707)

## Metabolites
Coenzyme A; DG(20:2(11Z,14Z)/22:0/0:0); Dihydroxyacetone phosphate; Docosadienoyl-CoA; Docosanoyl-CoA; Eicosadienoyl-CoA; Glycerol 3-phosphate; Hydrogen Ion; LPA(20:2(11Z,14Z)/0:0); NAD; NADH; PA(20:2(11Z,14Z)/22:0); Phosphate; TG(20:2(11Z,14Z)/22:0/22:2(13Z,16Z)); Water